AGORA2 Escherichia coli KTE49: Propanoate metabolism
Organism: Escherichia coli KTE49
17 reactions and 31 genes.

- 2-Hydroxybutyrate + Nicotinamide adenine dinucleotide ⇌ 2-Oxobutanoate + proton + Nicotinamide adenine dinucleotide - reduced in the cytosol. 2-Hydroxybutyrate:NAD+ Oxidoreductase (EC 1.1.1.27), encoded by A1S7_RS02310.
- 2-Oxobutanoate + Coenzyme A → Formate + Propanoyl-CoA in the cytosol. 2-Oxobutanoate formate lyase (EC 2.3.1.54), encoded by (A1S7_RS17300 or A1S7_RS00305 or A1S7_RS04680) or A1S7_RS04680.
- Water + Oxaloacetate + Propanoyl-CoA → 2-methylcitrate(3-) + Coenzyme A + proton in the cytosol. 2-Methylcitrate Synthase (EC 2.3.3.5), encoded by (WP_001285906.1 or A1S7_RS19495) or A1S7_RS23475.
- 2-methylcitrate(3-) → (Z)-but-2-ene-1,2,3-tricarboxylate + Water in the cytosol. 2-methylcitrate dehydratase (EC 4.2.1.79), encoded by A1S7_RS19490 or WP_001275894.1.
- (Z)-but-2-ene-1,2,3-tricarboxylate + Water → (2S,3R)-3-hydroxybutane-1,2,3-tricarboxylate in the cytosol. 2-methylisocitrate dehydratase (EC 4.2.1.99), no gene assigned.
- (2S,3R)-3-hydroxybutane-1,2,3-tricarboxylate ⇌ Pyruvate + Succinate in the cytosol. methylisocitrate lyase (EC 4.1.3.30), encoded by WP_000052198.1 or A1S7_RS19500.
- Malonyl-CoA + Pyruvate ⇌ Acetyl-CoA + Oxaloacetate in the cytosol. Malonyl CoA pyruvate carboxytransferase, encoded by A1S7_RS22135.
- (S)-methylmalonyl-CoA(5-) + Pyruvate ⇌ Oxaloacetate + Propanoyl-CoA in the cytosol. S 2 Methyl 3 oxopropanoyl CoA pyruvate carboxyltransferase, encoded by A1S7_RS22135.
- choloyl-CoA(4-) + Propanoyl-CoA ⇌ 3alpha,7alpha,12alpha-trihydroxy-24-oxo-5beta-cholestan-26-oyl-CoA(4-) + Coenzyme A in the cytosol. Propanoyl-CoA:acetyl-CoA C-acyltransferase, encoded by A1S7_RS19470 or WP_001295812.1.
- hydrogenphosphate + Propanoyl-CoA → Coenzyme A + Propanoyl phosphate in the cytosol. Phosphate acetyltransferase (EC 2.3.1.8), encoded by A1S7_RS08905 or WP_000086709.1 or WP_000584522.1.
- ADP + Propanoyl phosphate ⇌ ATP + Propionate in the cytosol. Propionate kinase (EC 2.7.2.1), encoded by (A1S7_RS08910 or A1S7_RS04675 or WP_000095707.1) or A1S7_RS04675 or A1S7_RS04675.
- ATP + Coenzyme A + Propionate → ADP + hydrogenphosphate + Propanoyl-CoA in the cytosol. Acetate Coenzyme A Ligase (ADP-Forming) (EC 6.2.1.13), encoded by (WP_000010274.1 or A1S7_RS19485) and (WP_000078193.1 or A1S7_RS23090).
- ATP + Coenzyme A + Propionate → AMP + Propanoyl-CoA + Diphosphate in the cytosol. Acetyl Coenzyme A Synthase (Propionate) (EC 6.2.1.17), encoded by A1S7_RS19485 or WP_000010274.1.
- 3-hydroxypropionate + Nicotinamide adenine dinucleotide ⇌ proton + 3-oxopropanoate + Nicotinamide adenine dinucleotide - reduced in the cytosol. 3-Hydroxypropionate Dehydrogenase (EC 1.1.1.59), encoded by A1S7_RS13205.
- Coenzyme A + 3-oxopropanoate + Nicotinamide adenine dinucleotide phosphate ⇌ proton + Malonyl-CoA + Nicotinamide adenine dinucleotide phosphate - reduced in the cytosol. 3-Oxopropanoate:NADP+ oxidoreductase (decarboxylating, CoA-acetylating), encoded by A1S7_RS03190 or WP_001289165.1 or WP_000799949.1.
- Acetoacetate + ATP + Coenzyme A → Acetoacetyl-CoA + AMP + Diphosphate in the cytosol. Acetoacetyl Coenzyme A:Acetate Coa-Transferase (EC 6.2.1.16), encoded by (A1S7_RS12110 or WP_001295492.1) and unknown gene.
- Succinyl-CoA ⇌ (R)-methylmalonyl-CoA(5-) in the cytosol. Methylmalonyl-CoA mutase (EC 5.4.99.2), encoded by A1S7_RS06105.

Genes: A1S7_RS02310, A1S7_RS13205, A1S7_RS12110, WP_001295492.1, WP_000010274.1, A1S7_RS19485, WP_000078193.1, A1S7_RS23090, A1S7_RS22135, A1S7_RS19490, WP_001275894.1, WP_000052198.1, A1S7_RS19500, WP_001285906.1, A1S7_RS19495, A1S7_RS23475, A1S7_RS06105, A1S7_RS03190, WP_001289165.1, WP_000799949.1, A1S7_RS17300, A1S7_RS00305, A1S7_RS04680, A1S7_RS08910, A1S7_RS04675, WP_000095707.1, A1S7_RS19470, WP_001295812.1, A1S7_RS08905, WP_000086709.1, WP_000584522.1